AGORA2 Escherichia coli KTE155: Histidine metabolism
Organism: Escherichia coli KTE155
16 reactions and 16 genes.

1. ATP phosphoribosyltransferase, EC 2.4.2.17
   ATP + 5-Phospho-alpha-D-ribose 1-diphosphate → Diphosphate + 1-(5-Phosphoribosyl)-ATP  (cytosol)
   Genes: 1182729.3.2408_1.peg
   MetaNetX MNXR68424

2. phosphoribosyl-ATP pyrophosphatase, EC 3.6.1.31
   H2O + 1-(5-Phosphoribosyl)-ATP → H+ + Diphosphate + 1-(5-Phosphoribosyl)-AMP  (cytosol)
   Genes: 1182729.3.2415_5_4.peg
   MetaNetX MNXR4426

3. phosphoribosyl-AMP cyclohydrolase, EC 3.5.4.19
   H2O + 1-(5-Phosphoribosyl)-AMP → 1-(5-Phosphoribosyl)-5-[(5-phosphoribosylamino)methylideneamino]imidazole-4-carboxamide  (cytosol)
   Genes: 1182729.3.2415_5_4.peg
   MetaNetX MNXR4424

4. 1-(5-phosphoribosyl)-5-[(5-phosphoribosylamino)methylideneamino)imidazole-4-carboxamide isomerase, EC 5.3.1.16
   1-(5-Phosphoribosyl)-5-[(5-phosphoribosylamino)methylideneamino]imidazole-4-carboxamide ⇌ 5-[(5-phospho-1-deoxyribulos-1-ylamino)methylideneamino]-1-(5-phosphoribosyl)imidazole-4-carboxamide  (cytosol)
   Genes: 1182729.3.2413_6.peg
   MetaNetX MNXR4439

5. Imidazole-glycerol-3-phosphate synthase, EC 2.4.2.-
   L-glutamine + 5-[(5-phospho-1-deoxyribulos-1-ylamino)methylideneamino]-1-(5-phosphoribosyl)imidazole-4-carboxamide → 5-Amino-1-(5-Phospho-D-ribosyl)imidazole-4-carboxamide + D-erythro-1-(Imidazol-4-yl)glycerol 3-phosphate + L-glutamate + H+  (cytosol)
   Genes: 1182729.3.2412_7.peg
   MetaNetX MNXR31741

6. imidazoleglycerol-phosphate dehydratase, EC 4.2.1.19
   D-erythro-1-(Imidazol-4-yl)glycerol 3-phosphate → H2O + 3-(Imidazol-4-yl)-2-oxopropyl phosphate  (cytosol)
   Genes: 1182729.3.2411_11_8.peg
   MetaNetX MNXR3090

7. Histidinol-phosphate aminotransferase (EC 2.6.1.9)
   2-Oxoglutarate + L-Histidinol phosphate ⇌ L-glutamate + 3-(Imidazol-4-yl)-2-oxopropyl phosphate  (cytosol)
   Genes: 1182729.3.2410_9.peg
   MetaNetX MNXR31722

8. formimidoylglutamase, EC 3.5.3.8
   N-Formimidoyl-L-glutamate + H2O + H+ → Formamide + L-glutamate  (cytosol)
   Genes: A319_RS00015
   MetaNetX MNXR33152

9. histidinol-phosphatase, EC 3.1.3.15
   H2O + L-Histidinol phosphate → L-Histidinol + phosphate  (cytosol)
   Genes: 1182729.3.2411_11_8.peg
   MetaNetX MNXR2969

10. histidinol dehydrogenase, EC 1.1.1.23
   H2O + L-Histidinol + 2 NAD+ → 3 H+ + L-histidine + 2 NADH  (cytosol)
   Genes: 1182729.3.2409_15.peg
   MetaNetX MNXR2968

11. Histidine Decarboxylase, EC 4.1.1.22, 4.1.1.28
   H+ + L-histidine → CO2 + Histamine  (cytosol)
   Genes: A319_RS00265 or WP_001005586.1
   Rhea 20843; KEGG R01167; MetaNetX MNXR100581

12. L-histidinol:NAD+ oxidoreductase
   L-Histidinol + NAD+ ⇌ H+ + L-Histidinal + NADH  (cytosol)
   Genes: (A319_RS09885 or WP_001572810.1) or (A319_RS09885 or WP_001572810.1)
   MetaNetX MNXR58251

13. L-histidinal:NAD+ oxidoreductase
   H2O + L-Histidinal + NAD+ → 2 H+ + L-histidine + NADH  (cytosol)
   Genes: (WP_001572810.1 or A319_RS09885) or (WP_001572810.1 or A319_RS09885)
   MetaNetX MNXR59227

14. Imidazole Acetaldeyde Dehydrogenase, EC 1.2.1.3
   H2O + imidazole-4-acetaldehyde + NAD+ → 2 H+ + imidazol-4-ylacetate + NADH  (cytosol)
   Genes: WP_000183980.1 or WP_000153502.1
   Rhea 31062; KEGG R04065; MetaNetX MNXR95745

15. iad[c] amidohydrolase, EC 3.5.1.4
   H2O + Indole-3-acetamide → indole-3-acetate + Ammonium  (cytosol)
   Genes: A319_RS18220
   MetaNetX MNXR81679

16. N-Formyl-L-aspartate amidohydrolase
   H2O + N-Formyl-L-aspartate ⇌ L-aspartate + Formate  (cytosol)
   Genes: A319_RS11210

Genes: 1182729.3.2408_1.peg, A319_RS00015, A319_RS00265, WP_001005586.1, 1182729.3.2409_15.peg, A319_RS09885, WP_001572810.1, 1182729.3.2411_11_8.peg, 1182729.3.2410_9.peg, 1182729.3.2412_7.peg, WP_000183980.1, WP_000153502.1, A319_RS18220, A319_RS11210, 1182729.3.2415_5_4.peg, 1182729.3.2413_6.peg